# D-Amino acid metabolism - Cellulomonas sp. ES6
KEGG pathway cele00470
Organism: Cellulomonas sp. ES6 (Prokaryotes > Bacteria > Actinomycetota > Cellulomonas)
The steps and any description are KEGG's general ones. This genome's genes are matched to them by orthology.
Only part of this genome's gene assignments is listed here.
Class: Metabolism > Metabolism of other amino acids

## Reactions
* L-Alanine <=> D-Alanine (R00401, EC 5.1.1.1). Catalysed by alanine racemase: alr (P9841_15680).
* D-Glutamine => D-Glutamate. D-Glutamine + H2O <=> D-Glutamate + Ammonia (R01579, EC 3.5.1.2). Catalysed by phosphoribosylformylglycinamidine synthase subunit PurQ / glutaminase: purQ (P9841_14290).
* D-Glutamate => UDP-N-acetylmuramoyl-L-alanyl-D-glutamate. ATP + UDP-N-acetylmuramoyl-L-alanine + D-Glutamate <=> ADP + Orthophosphate + UDP-N-acetylmuramoyl-L-alanyl-D-glutamate (R02783, EC 6.3.2.9). Catalysed by UDP-N-acetylmuramoylalanine--D-glutamate ligase: murD (P9841_18675).
* L-Glutamate <=> D-Glutamate (R00260, EC 5.1.1.3). Catalysed by glutamate racemase: murI (P9841_04215).
* LL-2,6-Diaminoheptanedioate <=> meso-2,6-Diaminoheptanedioate (R02735, EC 5.1.1.7). Catalysed by diaminopimelate epimerase: dapF (P9841_18500).
* meso-2,6-Diaminoheptanedioate => L-Lysine. meso-2,6-Diaminoheptanedioate <=> L-Lysine + CO2 (R00451, EC 4.1.1.20). Catalysed by diaminopimelate decarboxylase: lysA (P9841_05365).
